A KEGG organism pathway
Organism: Clostridioides difficile R20291 (Prokaryotes > Bacteria > Clostridia > Clostridioides)
Projected from a reference pathway through KEGG orthologs, so not all of it need apply to this organism.

## Interactions and regulation (reference wiring, genes placed by orthology)
* Orthophosphate is linked to CDR20291_2525 [phoR] (relation type not given).
* CDR20291_2525 [phoR] activates CDR20291_2526 [phoB1] by phosphorylation.
* CDR20291_0750 [regX3] induces expression of CDR20291_3129 [pstS].
* Potassium cation activates kdpD/CDR20291_0446 [kdpD].
* kdpD/CDR20291_0446 [kdpD] activates kdpE/CDR20291_0447 [kdpE] by phosphorylation.
* kdpE/CDR20291_0447 [kdpE] induces expression of kdpA, kdpB and kdpC.

## Genes
* CDR20291_2525: two-component sensor histidine kinase [K07636; EC 2.7.13.3]
* CDR20291_2526: two-component response regulator [K07658]
* CDR20291_0750: two-component response regulator [K07776]
* CDR20291_3129: putative phosphate ABC transporter, substrate-binding protein [K02040]
* fliC (CDR20291_0240): flagellin subunit [K02406]
* fliA (CDR20291_0270): RNA polymerase sigma factor for flagellar operon [K02405]
* motA (CDR20291_0260): chemotaxis protein [K02556]
* CDR20291_0672: putative chemotaxis protein [K02556]
* CDR20291_0446: two-component sensor histidine kinase [K07646; EC 2.7.13.3]
* kdpD (CDR20291_1723): two-component sensor histidine kinase [K07646; EC 2.7.13.3]
* CDR20291_0447: two-component response regulator [K07667]
* kdpE (CDR20291_1724): two-component response regulator [K07667]
* kdpA (CDR20291_1489): potassium-transporting ATPase [K01546]
* kdpB (CDR20291_1490): potassium-transporting ATPase [K01547; EC 7.2.2.6]
* kdpC (CDR20291_1491): potassium-transporting ATPase [K01548]

This pathway is Two-component system - Clostridioides difficile R20291.
KEGG pathway cdl02020
Class: Environmental Information Processing > Signal transduction

## Modules complete in this genome
* Vancomycin resistance, D-Ala-D-Ser type (M00652)
